ecoli (jotech/gapseq): oleate biosynthesis IV (anaerobic)
Organism: an organism or community that the file does not name
75 reactions and 10 genes.

1. Dodecanoyl-[acyl-carrier protein]:malonyl-CoA C-acyltransferase(decarboxylating, oxoacyl- and enoyl-reducing), EC 1.3.1.9
   H+ + NADH + (2E)-Dodecenoyl-[acp] → NAD + Dodecanoyl-ACP  (cytosol)
   Genes: NP_414579.4 or NP_415804.1 or NP_416216.5 or NP_416319.1
   KEGG R04724; MetaNetX MNXR109080

2. dodecanoyl-[acyl-carrier-protein]:malonyl-[acyl-carrier-protein] C-acyltransferase (decarboxylating), EC 2.3.1.179, 2.3.1.41
   H+ + Dodecanoyl-ACP + Malonyl-acyl-carrierprotein- → CO2 + 3-oxotetradecanoyl-acp + ACP  (cytosol)
   Genes: NP_414579.4 or NP_415609.1 or NP_415613.1 or NP_416216.5 or NP_416319.1 or NP_416826.1
   KEGG R04726; MetaNetX MNXR109082

3. (3R)-3-Hydroxytetradecanoyl-[acyl-carrier-protein]:NADP+ oxidoreductase, EC 1.1.1.100
   NADP + HMA ⇌ H+ + NADPH + 3-oxotetradecanoyl-acp  (cytosol)
   Genes: NP_414579.4 or NP_415611.1 or NP_416216.5 or NP_416319.1
   KEGG R04566; MetaNetX MNXR94944

4. (3R)-3-Hydroxybutanoyl-[acyl-carrier-protein] hydro-lyase, EC 4.2.1.59
   (R)-3-Hydroxybutanoyl-[acyl-carrier protein] → H2O + But-2-enoyl-[acyl-carrier protein]  (cytosol)
   Genes: NP_414722.1 or NP_415474.1
   KEGG R04428; MetaNetX MNXR94886

5. Butyryl-[acyl-carrier protein]:malonyl-CoA C-acyltransferase(decarboxylating, oxoacyl- and enoyl-reducing), EC 1.3.1.9
   H+ + NADH + But-2-enoyl-[acyl-carrier protein] → NAD + Butyryl-ACP  (cytosol)
   Genes: NP_414579.4 or NP_415804.1 or NP_416216.5 or NP_416319.1
   KEGG R04429; MetaNetX MNXR108883

6. butyryl-[acyl-carrier protein]:malonyl-[acyl-carrier-protein] C-acyltransferase (decarboxylating), EC 2.3.1.179, 2.3.1.41
   H+ + Butyryl-ACP + Malonyl-acyl-carrierprotein- → CO2 + 3-Oxohexanoyl-[acp] + ACP  (cytosol)
   Genes: NP_414579.4 or NP_415609.1 or NP_415613.1 or NP_416216.5 or NP_416319.1 or NP_416826.1
   KEGG R04952; MetaNetX MNXR109245

7. (3R)-3-Hydroxyhexanoyl-[acyl-carrier-protein]:NADP+ oxidoreductase, EC 1.1.1.100
   NADP + D-3-Hydroxyhexanoyl-[acp] ⇌ H+ + NADPH + 3-Oxohexanoyl-[acp]  (cytosol)
   Genes: NP_414579.4 or NP_415611.1 or NP_416216.5 or NP_416319.1
   KEGG R04953; MetaNetX MNXR94952

8. 3-hydroxyacyl-[acyl-carrier-protein] dehydratase (n-C4:0), EC 4.2.1.59
   (R)-3-Hydroxyacyl-[acyl-carrier protein] ⇌ H2O + But-2-enoyl-[acyl-carrier protein]  (cytosol)
   Genes: NP_414722.1 or NP_415474.1

9. (3R)-3-Hydroxybutanoyl-[acyl-carrier-protein] hydro-lyase, EC 4.2.1.59
   D-3-Hydroxyhexanoyl-[acp] ⇌ H2O + (2E)-Hexenoyl-[acp]  (cytosol)
   Genes: NP_414579.4 or NP_414722.1 or NP_415474.1 or NP_416216.5 or NP_416319.1
   KEGG R04954; MetaNetX MNXR94887

10. Hexanoyl-[acyl-carrier protein]:malonyl-CoA C-acyltransferase(decarboxylating, oxoacyl- and enoyl-reducing), EC 1.3.1.9
   H+ + NADH + (2E)-Hexenoyl-[acp] → NAD + Hexanoyl-ACP  (cytosol)
   Genes: NP_414579.4 or NP_415804.1 or NP_416216.5 or NP_416319.1
   KEGG R04955; MetaNetX MNXR109246

11. hexanoyl-[acyl-carrier protein]:malonyl-[acyl-carrier-protein] C-acyltransferase (decarboxylating), EC 2.3.1.179, 2.3.1.41
   H+ + Hexanoyl-ACP + Malonyl-acyl-carrierprotein- → CO2 + 3-oxooctanoyl-acp + ACP  (cytosol)
   Genes: NP_414579.4 or NP_415609.1 or NP_415613.1 or NP_416216.5 or NP_416319.1 or NP_416826.1
   KEGG R04957; MetaNetX MNXR109248

12. (3R)-3-Hydroxyoctanoyl-[acyl-carrier-protein]:NADP+ oxidoreductase, EC 1.1.1.100
   NADP + (R)-3-Hydroxyoctanoyl-[acyl-carrier protein] ⇌ H+ + NADPH + 3-oxooctanoyl-acp  (cytosol)
   Genes: NP_414579.4 or NP_415611.1 or NP_416216.5 or NP_416319.1
   KEGG R04536; MetaNetX MNXR94953

13. (3R)-3-Hydroxypalmitoyl-[acyl-carrier-protein] hydro-lyase, EC 4.2.1.59
   R-3-hydroxypalmitoyl-acyl-carrierprotein- ⇌ H2O + (2E)-Hexadecenoyl-[acp]  (cytosol)
   Genes: NP_414579.4 or NP_414722.1 or NP_415474.1 or NP_416216.5 or NP_416319.1
   KEGG R04544; MetaNetX MNXR94881

14. Hexadecanoyl-[acyl-carrier protein]:malonyl-CoA C-acyltransferase(decarboxylating, oxoacyl- and enoyl-reducing), EC 1.3.1.9
   H+ + NADH + (2E)-Hexadecenoyl-[acp] → NAD + hexadecanoyl-acp  (cytosol)
   Genes: NP_414579.4 or NP_415804.1 or NP_416216.5 or NP_416319.1
   KEGG R04969; MetaNetX MNXR109258

15. trans hexadecenoyl-[acp] reductase, EC 1.3.1.9
   H+ + NADH + (2E)-Hexadecenoyl-[acp] → NAD + Palmitoyl-ACP  (cytosol)
   Genes: NP_415804.1

16. 3-oxoacyl-[acyl-carrier-protein] synthase (n-C18:0), EC 2.3.1.179, 2.3.1.41
   H+ + Malonyl-acyl-carrierprotein- + Palmitoyl-ACP → CO2 + ACP + 3-Oxooctadecanoyl-[acyl-carrier protein]  (cytosol)
   Genes: NP_415613.1 or NP_416826.1

17. 3-oxoacyl-[acyl-carrier-protein] reductase (n-C18:0), EC 1.1.1.100
   H+ + NADPH + 3-Oxooctadecanoyl-[acyl-carrier protein] ⇌ NADP + R-3-Hydroxyoctadecanoyl-acyl-carrierprotein-  (cytosol)
   Genes: NP_415611.1

18. 3-hydroxyacyl-[acyl-carrier-protein] dehydratase (n-C18:0), EC 4.2.1.59
   R-3-Hydroxyoctadecanoyl-acyl-carrierprotein- → H2O + trans-octadec-2-enoyl-[acyl-carrier protein]  (cytosol)
   Genes: NP_414722.1 or NP_415474.1
   KEGG R07764; MetaNetX MNXR94883

19. (3R)-3-Hydroxybutanoyl-[acyl-carrier-protein] hydro-lyase, EC 4.2.1.59
   (R)-3-Hydroxyoctanoyl-[acyl-carrier protein] → H2O + (2E)-Octenoyl-[acp]  (cytosol)
   Genes: NP_414579.4 or NP_414722.1 or NP_415474.1 or NP_416216.5 or NP_416319.1
   KEGG R04537; MetaNetX MNXR94888

20. Octanoyl-[acyl-carrier protein]:malonyl-CoA C-acyltransferase(decarboxylating, oxoacyl- and enoyl-reducing), EC 1.3.1.9
   H+ + NADH + (2E)-Octenoyl-[acp] → NAD + Octanoyl-ACP  (cytosol)
   Genes: NP_414579.4 or NP_415804.1 or NP_416216.5 or NP_416319.1
   KEGG R04958; MetaNetX MNXR109249

21. Octanoyl-[acyl-carrier protein]:malonyl-[acyl-carrier-protein] C-acyltransferase (decarboxylating), EC 2.3.1.179, 2.3.1.41
   H+ + Octanoyl-ACP + Malonyl-acyl-carrierprotein- → CO2 + 3-oxodecanoyl-acp + ACP  (cytosol)
   Genes: NP_414579.4 or NP_415609.1 or NP_415613.1 or NP_416216.5 or NP_416319.1 or NP_416826.1
   KEGG R04960; MetaNetX MNXR109251

22. (3R)-3-Hydroxydecanoyl-[acyl-carrier-protein]:NADP+ oxidoreductase, EC 1.1.1.100
   H+ + NADPH + 3-oxodecanoyl-acp → NADP + (R)-3-Hydroxydecanoyl-[acyl-carrier protein]  (cytosol)
   Genes: NP_414579.4 or NP_415611.1 or NP_416216.5 or NP_416319.1
   KEGG R04534; MetaNetX MNXR94941

23. (3R)-3-Hydroxybutanoyl-[acyl-carrier-protein] hydro-lyase, EC 4.2.1.59
   (R)-3-Hydroxydecanoyl-[acyl-carrier protein] ⇌ H2O + (2E)-Decenoyl-[acp]  (cytosol)
   Genes: NP_414579.4 or NP_414722.1 or NP_415474.1 or NP_416216.5 or NP_416319.1
   KEGG R04535; MetaNetX MNXR94876

24. Decanoyl-[acyl-carrier protein]:malonyl-CoA C-acyltransferase(decarboxylating, oxoacyl- and enoyl-reducing), EC 1.3.1.9
   H+ + NADH + (2E)-Decenoyl-[acp] → NAD + Decanoyl-ACP  (cytosol)
   Genes: NP_414579.4 or NP_415804.1 or NP_416216.5 or NP_416319.1
   KEGG R04961; MetaNetX MNXR109252

25. Decanoyl-[acyl-carrier protein]:malonyl-[acyl-carrier-protein] C-acyltransferase (decarboxylating), EC 2.3.1.179, 2.3.1.41
   H+ + Decanoyl-ACP + Malonyl-acyl-carrierprotein- → CO2 + 3-oxododecanoyl-acp + ACP  (cytosol)
   Genes: NP_414579.4 or NP_415609.1 or NP_415613.1 or NP_416216.5 or NP_416319.1 or NP_416826.1
   KEGG R04963; MetaNetX MNXR109254

26. (3R)-3-Hydroxydodecanoyl-[acyl-carrier-protein]:NADP+ oxidoreductase, EC 1.1.1.100
   NADP + D-3-Hydroxydodecanoyl-[acp] ⇌ H+ + NADPH + 3-oxododecanoyl-acp  (cytosol)
   Genes: NP_414579.4 or NP_415611.1 or NP_416216.5 or NP_416319.1
   KEGG R04964; MetaNetX MNXR94942

27. (3R)-3-Hydroxypalmitoyl-[acyl-carrier-protein] hydro-lyase, EC 4.2.1.59
   HMA ⇌ H2O + (2E)-Tetradecenoyl-[acp]  (cytosol)
   Genes: NP_414579.4 or NP_414722.1 or NP_415474.1 or NP_416216.5 or NP_416319.1
   KEGG R04568; MetaNetX MNXR94879

28. Tetradecanoyl-[acyl-carrier protein]:malonyl-CoA C-acyltransferase(decarboxylating, oxoacyl- and enoyl-reducing), EC 1.3.1.9
   H+ + NADH + (2E)-Tetradecenoyl-[acp] → NAD + Myristoyl-ACP  (cytosol)
   Genes: NP_414579.4 or NP_415804.1 or NP_416216.5 or NP_416319.1
   KEGG R04966; MetaNetX MNXR109255

29. Tetradecanoyl-[acyl-carrier protein]:malonyl-[acyl-carrier-protein] C-acyltransferase (decarboxylating), EC 2.3.1.179, 2.3.1.41
   H+ + Myristoyl-ACP + Malonyl-acyl-carrierprotein- → CO2 + 3-oxohexadecanoyl-acp + ACP  (cytosol)
   Genes: NP_414579.4 or NP_415609.1 or NP_415613.1 or NP_416216.5 or NP_416319.1 or NP_416826.1
   KEGG R04968; MetaNetX MNXR109257

30. (3R)-3-Hydroxypalmitoyl-[acyl-carrier-protein]:NADP+ oxidoreductase, EC 1.1.1.100
   NADP + R-3-hydroxypalmitoyl-acyl-carrierprotein- ⇌ H+ + NADPH + 3-oxohexadecanoyl-acp  (cytosol)
   Genes: NP_414579.4 or NP_415611.1 or NP_416216.5 or NP_416319.1
   KEGG R04543; MetaNetX MNXR94946

31. (3R)-3-Hydroxybutanoyl-[acyl-carrier protein]:NADP+ oxidoreductase, EC 1.1.1.100
   NADP + (R)-3-Hydroxybutanoyl-[acyl-carrier protein] ⇌ H+ + NADPH + Acetoacetyl-ACP  (cytosol)
   Genes: NP_414579.4 or NP_415611.1 or NP_416216.5 or NP_416319.1
   KEGG R04533; MetaNetX MNXR94951

32. Acyl-[acyl-carrier-protein]:malonyl-[acyl-carrier-protein] C-acyltransferase (decarboxylating), EC 2.3.1.179, 2.3.1.41
   H+ + Malonyl-acyl-carrierprotein- + Acetyl-ACP → CO2 + Acetoacetyl-ACP + ACP  (cytosol)
   Genes: NP_414579.4 or NP_415609.1 or NP_415613.1 or NP_416216.5 or NP_416319.1 or NP_416826.1
   KEGG R04355; MetaNetX MNXR100912

33. 4-methyl-3-oxo-hexanoyl-ACP:NADP+ oxidoreductase, EC 1.1.1.100
   H+ + NADPH + 4-methyl-3-oxo-hexanoyl-ACP ⇌ NADP + 4-methyl-3-hydroxy-hexanoyl-ACP  (cytosol)
   Genes: NP_415611.1

34. 6-methyl-3-oxo-octanoyl-ACP:NADP+ oxidoreductase, EC 1.1.1.100
   H+ + NADPH + 6-methyl-3-oxo-octanoyl-ACP ⇌ NADP + 6-methyl-3-hydroxy-octanoyl-ACP  (cytosol)
   Genes: NP_415611.1

35. 8-methyl-3-oxo-decanoyl-ACP:NADP+ oxidoreductase, EC 1.1.1.100
   H+ + NADPH + 8-methyl-3-oxo-decanoyl-ACP ⇌ NADP + 8-methyl-3-hydroxy-decanoyl-ACP  (cytosol)
   Genes: NP_415611.1

36. 10-methyl-3-oxo-dodecanoyl-ACP:NADP+ oxidoreductase, EC 1.1.1.100
   H+ + NADPH + 10-methyl-3-oxo-dodecanoyl-ACP ⇌ NADP + 10-methyl-3-hydroxy-dodecanoyl-ACP  (cytosol)
   Genes: NP_415611.1

37. 12-methyl-3-oxo-tetra-decanoyl-ACP:NADP+ oxidoreductase, EC 1.1.1.100
   H+ + NADPH + 12-methyl-3-oxo-tetra-decanoyl-ACP ⇌ NADP + 12-methyl-3-hydroxy-tetra-decanoyl-ACP  (cytosol)
   Genes: NP_415611.1

38. 14-methyl-3-oxo-hexa-decanoyl-ACP:NADP+ oxidoreductase, EC 1.1.1.100
   H+ + NADPH + 14-methyl-3-oxo-hexa-decanoyl-ACP ⇌ NADP + 14-methyl-3-hydroxy-hexa-decanoyl-ACP  (cytosol)
   Genes: NP_415611.1

39. 5-methyl-3-oxo-hexanoyl-ACP:NADP+ oxidoreductase, EC 1.1.1.100
   H+ + NADPH + 5-methyl-3-oxo-hexanoyl-ACP ⇌ NADP + 5-methyl-3-hydroxy-hexanoyl-ACP  (cytosol)
   Genes: NP_415611.1

40. 7-methyl-3-oxo-octanoyl-ACP:NADP+ oxidoreductase, EC 1.1.1.100
   H+ + NADPH + 7-methyl-3-oxo-octanoyl-ACP ⇌ NADP + 7-methyl-3-hydroxy-octanoyl-ACP  (cytosol)
   Genes: NP_415611.1

41. 9-methyl-3-oxo-decanoyl-ACP:NADP+ oxidoreductase, EC 1.1.1.100
   H+ + NADPH + 9-methyl-3-oxo-decanoyl-ACP ⇌ NADP + 9-methyl-3-hydroxy-decanoyl-ACP  (cytosol)
   Genes: NP_415611.1

42. 11-methyl-3-oxo-dodecanoyl-ACP:NADP+ oxidoreductase, EC 1.1.1.100
   H+ + NADPH + 11-methyl-3-oxo-dodecanoyl-ACP ⇌ NADP + 11-methyl-3-hydroxy-dodecanoyl-ACP  (cytosol)
   Genes: NP_415611.1

43. 13-methyl-3-oxo-tetra-decanoyl-ACP:NADP+ oxidoreductase, EC 1.1.1.100
   H+ + NADPH + 13-methyl-3-oxo-tetra-decanoyl-ACP ⇌ NADP + 13-methyl-3-hydroxy-tetra-decanoyl-ACP  (cytosol)
   Genes: NP_415611.1

44. 15-methyl-3-oxo-hexa-decanoyl-ACP:NADP+ oxidoreductase, EC 1.1.1.100
   H+ + NADPH + 15-methyl-3-oxo-hexa-decanoyl-ACP ⇌ NADP + 15-methyl-3-hydroxy-hexa-decanoyl-ACP  (cytosol)
   Genes: NP_415611.1

45. 4-methyl-3-oxo-pentanoyl-ACP:NADP+ oxidoreductase, EC 1.1.1.100
   H+ + NADPH + 4-methyl-3-oxo-pentanoyl-ACP ⇌ NADP + 4-methyl-3-hydroxy-pentanoyl-ACP  (cytosol)
   Genes: NP_415611.1

46. 6-methyl-3-oxo-heptanoyl-ACP:NADP+ oxidoreductase, EC 1.1.1.100
   H+ + NADPH + 6-methyl-3-oxo-heptanoyl-ACP ⇌ NADP + 6-methyl-3-hydroxy-heptanoyl-ACP  (cytosol)
   Genes: NP_415611.1

47. 8-methyl-3-oxo-nonanoyl-ACP:NADP+ oxidoreductase, EC 1.1.1.100
   H+ + NADPH + 8-methyl-3-oxo-nonanoyl-ACP ⇌ NADP + 8-methyl-3-hydroxy-nonanoyl-ACP  (cytosol)
   Genes: NP_415611.1

48. 10-methyl-3-oxo-undecanoyl-ACP:NADP+ oxidoreductase, EC 1.1.1.100
   H+ + NADPH + 10-methyl-3-oxo-undecanoyl-ACP ⇌ NADP + 10-methyl-3-hydroxy-undecanoyl-ACP  (cytosol)
   Genes: NP_415611.1

49. 12-methyl-3-oxo-tridecanoyl-ACP:NADP+ oxidoreductase, EC 1.1.1.100
   H+ + NADPH + 12-methyl-3-oxo-tridecanoyl-ACP ⇌ NADP + 12-methyl-3-hydroxy-tridecanoyl-ACP  (cytosol)
   Genes: NP_415611.1

50. 14-methyl-3-oxo-pentadecanoyl-ACP:NADP+ oxidoreductase, EC 1.1.1.100
   H+ + NADPH + 14-methyl-3-oxo-pentadecanoyl-ACP ⇌ NADP + 14-methyl-3-hydroxy-pentadecanoyl-ACP  (cytosol)
   Genes: NP_415611.1

51. 3-Hydroxyoctodecanoyl-ACP:NADP+ oxidoreductase, EC 1.1.1.100
   H+ + NADPH + 3-Oxooctodecanoyl-ACP ⇌ NADP + 3-Hydroxyoctodecanoyl-ACP  (cytosol)
   Genes: NP_415611.1

52. acyl-[acyl-carrier-protein]:NAD+ oxidoreductase, EC 1.3.1.9
   H+ + NADH + trans-2,3-Dehydroacyl-[acyl-carrier protein] → NAD + Acyl-[acyl-carrier protein]  (cytosol)
   Genes: NP_415804.1
   KEGG R01403; MetaNetX MNXR106970

53. (3R)-3-Hydroxypalmitoyl-[acyl-carrier protein] hydro-lyase, EC 4.2.1.59
   R-3-hydroxypalmitoyl-acyl-carrierprotein- ⇌ H2O + 2-Hexadecenoyl-[acyl-carrier protein]  (cytosol)
   Genes: NP_414722.1 or NP_415474.1

54. rxn07579, EC 1.3.1.9
   H+ + NADH + (2E)-Octadecenoyl-[acp] → NAD + Stearoyl-[acyl-carrier protein]  (cytosol)
   Genes: NP_415804.1
   KEGG R07765; MetaNetX MNXR111353

55. 3-oxoacyl-[acyl-carrier-protein] synthase (n-C12:1), EC 2.3.1.179, 2.3.1.41
   H+ + Malonyl-acyl-carrierprotein- + cis-dec-3-enoyl-[acyl-carrier protein] → CO2 + ACP + 3-oxo-cis-dodec-5-enoyl-[acyl-carrier protein]  (cytosol)
   Genes: NP_415613.1 or NP_416826.1

56. 3-oxoacyl-[acyl-carrier-protein] reductase (n-C12:1), EC 1.1.1.100
   H+ + NADPH + 3-oxo-cis-dodec-5-enoyl-[acyl-carrier protein] ⇌ NADP + (R)-3-hydroxy-cis-dodec-5-enoyl-[acyl-carrier protein]  (cytosol)
   Genes: NP_415611.1

57. 3-hydroxyacyl-[acyl-carrier-protein] dehydratase (n-C12:1), EC 4.2.1.59
   (R)-3-hydroxy-cis-dodec-5-enoyl-[acyl-carrier protein] → H2O + trans-3-cis-5-dodecenoyl-[acyl-carrier protein]  (cytosol)
   Genes: NP_414722.1 or NP_415474.1

58. enoyl-[acyl-carrier-protein] reductase (NADH) (n-C12:1), EC 1.3.1.9
   H+ + NADH + trans-3-cis-5-dodecenoyl-[acyl-carrier protein] ⇌ NAD + cis-dodec-5-enoyl-[acyl-carrier protein]  (cytosol)
   Genes: NP_415804.1

59. 3-oxoacyl-[acyl-carrier-protein] synthase (n-C14:1), EC 2.3.1.179, 2.3.1.41
   H+ + Malonyl-acyl-carrierprotein- + cis-dodec-5-enoyl-[acyl-carrier protein] → CO2 + ACP + 3-oxo-cis-myristol-7-eoyl-[acyl-carrier protein]  (cytosol)
   Genes: NP_415613.1 or NP_416826.1

60. 3-oxoacyl-[acyl-carrier-protein] reductase (n-C14:1), EC 1.1.1.100
   H+ + NADPH + 3-oxo-cis-myristol-7-eoyl-[acyl-carrier protein] ⇌ NADP + (R)-3-hydroxy-cis-myristol-7-eoyl-[acyl-carrier protein]  (cytosol)
   Genes: NP_415611.1

61. 3-hydroxyacyl-[acyl-carrier-protein] dehydratase (n-C14:1), EC 4.2.1.59
   (R)-3-hydroxy-cis-myristol-7-eoyl-[acyl-carrier protein] → H2O + trans-3-cis-7-myristoleoyl-[acyl-carrier protein]  (cytosol)
   Genes: NP_414722.1 or NP_415474.1

62. enoyl-[acyl-carrier-protein] reductase (NADH) (n-C14:1), EC 1.3.1.9
   H+ + NADH + trans-3-cis-7-myristoleoyl-[acyl-carrier protein] ⇌ NAD + Tetradecenoyl-ACP  (cytosol)
   Genes: NP_415804.1

63. 3-oxoacyl-[acyl-carrier-protein] synthase (n-C16:1), EC 2.3.1.179, 2.3.1.41
   H+ + Malonyl-acyl-carrierprotein- + Tetradecenoyl-ACP → CO2 + ACP + 3-oxo-cis-palm-9-eoyl-[acyl-carrier protein]  (cytosol)
   Genes: NP_415613.1 or NP_416826.1

64. 3-oxoacyl-[acyl-carrier-protein] reductase (n-C16:1), EC 1.1.1.100
   H+ + NADPH + 3-oxo-cis-palm-9-eoyl-[acyl-carrier protein] ⇌ NADP + (R)-3-hydroxy-cis-palm-9-eoyl-[acyl-carrier protein]  (cytosol)
   Genes: NP_415611.1

65. 3-hydroxyacyl-[acyl-carrier-protein] dehydratase (n-C16:1), EC 4.2.1.59
   (R)-3-hydroxy-cis-palm-9-eoyl-[acyl-carrier protein] → H2O + trans-3-cis-9-palmitoleoyl-[acyl-carrier protein]  (cytosol)
   Genes: NP_414722.1 or NP_415474.1

66. enoyl-[acyl-carrier-protein] reductase (NADH) (n-C16:1), EC 1.3.1.9
   H+ + NADH + trans-3-cis-9-palmitoleoyl-[acyl-carrier protein] ⇌ NAD + Hexadecenoyl-ACP  (cytosol)
   Genes: NP_415804.1

67. 3-oxoacyl-[acyl-carrier-protein] synthase (n-C18:1), EC 2.3.1.179, 2.3.1.41
   H+ + Malonyl-acyl-carrierprotein- + Hexadecenoyl-ACP → CO2 + ACP + 3-oxo-cis-vacc-11-enoyl-[acyl-carrier protein]  (cytosol)
   Genes: NP_415613.1 or NP_416826.1

68. 3-oxoacyl-[acyl-carrier-protein] reductase (n-C18:1), EC 1.1.1.100
   H+ + NADPH + 3-oxo-cis-vacc-11-enoyl-[acyl-carrier protein] ⇌ NADP + (R)-3-hydroxy-cis-vacc-11-enoyl-[acyl-carrier protein]  (cytosol)
   Genes: NP_415611.1

69. 3-hydroxyacyl-[acyl-carrier-protein] dehydratase (n-C18:1), EC 4.2.1.59
   (R)-3-hydroxy-cis-vacc-11-enoyl-[acyl-carrier protein] → H2O + trans-3-cis-11-vacceoyl-[acyl-carrier protein]  (cytosol)
   Genes: NP_414722.1 or NP_415474.1

70. enoyl-[acyl-carrier-protein] reductase (NADH) (n-C18:1), EC 1.3.1.9
   H+ + NADH + trans-3-cis-11-vacceoyl-[acyl-carrier protein] ⇌ NAD + Octadecenoyl-ACP  (cytosol)
   Genes: NP_415804.1

71. b-ketoacyl synthetase (Iso-C14:0), EC 2.3.1.179, 2.3.1.41
   12 H+ + 8 NADPH + 4 Malonyl-acyl-carrierprotein- + Iso-C6:0 ACP → 4 H2O + 4 CO2 + 8 NADP + 4 ACP + Iso-C14:0 ACP  (cytosol)
   Genes: NP_415613.1 or NP_416826.1

72. b-ketoacyl synthetase (Iso-C15:0), EC 2.3.1.179, 2.3.1.41
   12 H+ + 8 NADPH + 4 Malonyl-acyl-carrierprotein- + Iso-C7:0 ACP → 4 H2O + 4 CO2 + 8 NADP + 4 ACP + iso-C15:0 ACP  (cytosol)
   Genes: NP_415613.1 or NP_416826.1

73. b-ketoacyl synthetase (C15:0), EC 2.3.1.179, 2.3.1.41
   15 H+ + 10 NADPH + 5 Malonyl-acyl-carrierprotein- + Fatty Acid (n-C5:0 ACP) → 5 H2O + 5 CO2 + 10 NADP + 5 ACP + pentadecanoyl-ACP (n-C15:0ACP)  (cytosol)
   Genes: NP_415613.1 or NP_416826.1

74. b-ketoacyl synthetase (Iso-C16:0), EC 2.3.1.179, 2.3.1.41
   15 H+ + 10 NADPH + 5 Malonyl-acyl-carrierprotein- + Iso-C6:0 ACP → 5 H2O + 5 CO2 + 10 NADP + 5 ACP + Iso-C16:0 ACP  (cytosol)
   Genes: NP_415613.1 or NP_416826.1

75. b-ketoacyl synthetase (C17:0), EC 2.3.1.179, 2.3.1.41
   18 H+ + 12 NADPH + 6 Malonyl-acyl-carrierprotein- + Fatty Acid (n-C5:0 ACP) → 6 H2O + 6 CO2 + 12 NADP + 6 ACP + heptadecanoyl-ACP (n-C17:0ACP)  (cytosol)
   Genes: NP_415613.1 or NP_416826.1